One subsystem of BIGb0393 (Mvgnu/glyclact), a genome-scale metabolic model of an organism or community that the file does not name: 11 reactions and 15 genes.
The model file names no subsystems; reactions are grouped by the subsystem or pathway that their identifiers have in BiGG, VMH, KEGG or MetaCyc, so a group may be only a fragment of its pathway.

1. Fumarase, EC 4.2.1.2
   Fumarate + H2O <-> L-Malate  (cytosol)
   Genes: MLEJPJDI_03641 or MLEJPJDI_03824

2. Malate dehydrogenase, EC 1.1.1.299, 1.1.1.37
   L-Malate + NAD+ <-> H+ + NADH + Oxaloacetate  (cytosol)
   Genes: MLEJPJDI_01526

3. Citrate synthase, EC 2.3.3.1, 2.3.3.16, 2.3.3.3
   Acetyl-CoA + H2O + Oxaloacetate -> Citrate + CoA + H+  (cytosol)
   Genes: MLEJPJDI_03189

4. Aconitate hydratase, EC 4.2.1.3
   Citrate <-> Isocitrate  (cytosol)
   Genes: MLEJPJDI_02450

5. Aconitase (half-reaction B, Isocitrate hydro-lyase), EC 4.2.1.3
   Cis-Aconitate + H2O <-> Isocitrate  (cytosol)
   Genes: MLEJPJDI_00030 or MLEJPJDI_02450 or MLEJPJDI_02744

6. Isocitrate dehydrogenase (NADP), EC 1.1.1.42
   Isocitrate + NADP+ <-> 2-Oxoglutarate + CO2 + NADPH  (cytosol)
   Genes: MLEJPJDI_02445 or MLEJPJDI_03605

7. 2-Oxogluterate dehydrogenase, EC 1.2.1.52, 1.2.4.2, 1.8.1.4, 2.3.1.61
   2-Oxoglutarate + CoA + NAD+ -> CO2 + NADH + Succinyl-CoA  (cytosol)
   Genes: MLEJPJDI_02740 and MLEJPJDI_03194 and MLEJPJDI_03195

8. Succinyl-CoA synthetase (ADP-forming), EC 6.2.1.5
   ATP + CoA + Succinate <-> ADP + Phosphate + Succinyl-CoA  (cytosol)
   Genes: MLEJPJDI_03197 or (MLEJPJDI_03196 and MLEJPJDI_03197)

9. Aconitase (half-reaction A, Citrate hydro-lyase), EC 4.2.1.3
   Citrate <-> Cis-Aconitate + H2O  (cytosol)
   Genes: MLEJPJDI_00030 or MLEJPJDI_02450 or MLEJPJDI_02744

10. Malate dehydrogenase (ubiquinone 8 as acceptor)
   L-Malate + Ubiquinone-8 -> Oxaloacetate + Ubiquinol-8  (cytosol)
   Genes: MLEJPJDI_04138

11. Malate dehydrogenase (menaquinone 8 as acceptor)
   L-Malate + Menaquinone 8 -> Menaquinol 8 + Oxaloacetate  (cytosol)
   Genes: MLEJPJDI_04138

Genes: MLEJPJDI_02450, MLEJPJDI_00030, MLEJPJDI_02744, MLEJPJDI_02740, MLEJPJDI_03194, MLEJPJDI_03195, MLEJPJDI_03189, MLEJPJDI_03641, MLEJPJDI_03824, MLEJPJDI_02445, MLEJPJDI_03605, MLEJPJDI_01526, MLEJPJDI_04138, MLEJPJDI_03197, MLEJPJDI_03196

Subsystem: Citric Acid Cycle